fatty acid beta-oxidation I in Faecalibacterium taiwanense
Subsystem of faecalibacterium_taiwanense (brovolia/bacmodel), a genome-scale metabolic model of Faecalibacterium taiwanense. It holds 51 reactions and 2 genes.

reaction | equation | compartment | EC | gene rule | PMID
rxn00598_c0: Succinyl-CoA:acetyl-CoA C-acyltransferase | CoA + 3-Oxoadipyl-CoA → Acetyl-CoA + Succinyl-CoA | cytosol | 2.3.1.16, 2.3.1.9 | scaffold2_size492260_286 | -
rxn00676_c0: acetyl-CoA:propanoyl-CoA 2-C-acetyltransferase | Acetyl-CoA + Propionyl-CoA ⇌ CoA + 2-Methylacetoacetyl-CoA | cytosol | 2.3.1.16, 2.3.1.9 | scaffold2_size492260_286 | -
rxn00874_c0: butanoyl-CoA:acetyl-CoA C-butanoyltransferase | Acetyl-CoA + Butyryl-CoA ⇌ CoA + 3-Oxohexanoyl-CoA | cytosol | 2.3.1.16, 2.3.1.9 | scaffold2_size492260_286 | -
rxn03249_c0: (S)-Hydroxyhexanoyl-CoA:NAD+ oxidoreductase | NAD + (S)-Hydroxyhexanoyl-CoA ⇌ H+ + NADH + 3-Oxohexanoyl-CoA | cytosol | 1.1.1.35 | scaffold2_size492260_288 | -
rxn02680_c0: Octanoyl-CoA:acetyl-CoA C-acyltransferase | Acetyl-CoA + Octanoyl-CoA ⇌ CoA + 3-Oxodecanoyl-CoA | cytosol | 2.3.1.16, 2.3.1.9 | scaffold2_size492260_286 | -
rxn03244_c0: (S)-Hydroxydecanoyl-CoA:NAD+ oxidoreductase | NAD + (S)-Hydroxydecanoyl-CoA ⇌ H+ + NADH + 3-Oxodecanoyl-CoA | cytosol | 1.1.1.35 | scaffold2_size492260_288 | -
rxn02804_c0: myristoyl-CoA:acetylCoA C-myristoyltransferase | Acetyl-CoA + Myristoyl-CoA ⇌ CoA + 3-Oxopalmitoyl-CoA | cytosol | 2.3.1.16, 2.3.1.9 | scaffold2_size492260_286 | -
rxn03239_c0: (S)-3-Hydroxyhexadecanoyl-CoA:NAD+ oxidoreductase | NAD + (S)-3-Hydroxyhexadecanoyl-CoA ⇌ H+ + NADH + 3-Oxopalmitoyl-CoA | cytosol | 1.1.1.35 | scaffold2_size492260_288 | -
rxn03243_c0: Decanoyl-CoA:acetyl-CoA C-acyltransferase | Acetyl-CoA + Decanoyl-CoA ⇌ CoA + 3-Oxododecanoyl-CoA | cytosol | 2.3.1.16, 2.3.1.9 | scaffold2_size492260_286 | -
rxn03242_c0: (S)-3-Hydroxydodecanoyl-CoA:NAD+ oxidoreductase | NAD + (S)-3-Hydroxydodecanoyl-CoA ⇌ H+ + NADH + 3-Oxododecanoyl-CoA | cytosol | 1.1.1.35 | scaffold2_size492260_288 | -
rxn03248_c0: Hexanoyl-CoA:acetyl-CoA C-acyltransferase | Acetyl-CoA + Hexanoyl-CoA ⇌ CoA + 3-Oxooctanoyl-CoA | cytosol | 2.3.1.16, 2.3.1.9 | scaffold2_size492260_286 | -
rxn03246_c0: (S)-Hydroxyoctanoyl-CoA:NAD+ oxidoreductase | NAD + (S)-Hydroxyoctanoyl-CoA ⇌ H+ + NADH + 3-Oxooctanoyl-CoA | cytosol | 1.1.1.35 | scaffold2_size492260_288 | -
rxn03796_c0: rxn03796 | CoA + Benzoyl acetyl-CoA ⇌ H+ + Acetyl-CoA + Benzoyl-CoA | cytosol | 2.3.1.16, 2.3.1.9 | scaffold2_size492260_286 | -
rxn05831_c0: Acyl-CoA:acetyl-CoA C-acyltransferase | Acetyl-CoA + Acyl-CoA ⇌ CoA + 3-Oxoacyl-CoA | cytosol | 2.3.1.16, 2.3.1.9 | scaffold2_size492260_286 | -
rxn06037_c0: (3S)-3-Hydroxyacyl-CoA:NAD+ oxidoreductase | NAD + (S)-3-Hydroxyacyl-CoA ⇌ H+ + NADH + 3-Oxoacyl-CoA | cytosol | 1.1.1.35 | scaffold2_size492260_288 | -
rxn06510_c0: Lauroyl-CoA:acetyl-CoA C-acyltransferase | Acetyl-CoA + Lauroyl-CoA ⇌ CoA + 3-Oxotetradecanoyl-CoA | cytosol | 2.3.1.16, 2.3.1.9 | scaffold2_size492260_286 | -
rxn06777_c0: (S)-3-Hydroxytetradecanoyl-CoA:NAD+ oxidoreductase | H+ + NADH + 3-Oxotetradecanoyl-CoA → NAD + (S)-3-Hydroxytetradecanoyl-CoA | cytosol | 1.1.1.35 | scaffold2_size492260_288 | -
rxn03241_c0: (S)-3-Hydroxytetradecanoyl-CoA hydro-lyase | (S)-3-Hydroxytetradecanoyl-CoA ⇌ H2O + (2E)-Tetradecenoyl-CoA | cytosol | 4.2.1.74 | - | -
rxn07681_c0: rxn07681 | Acetyl-CoA + OPC6-CoA ⇌ CoA + 3-Oxo-OPC8-CoA | cytosol | 2.3.1.16, 2.3.1.9 | scaffold2_size492260_286 | -
rxn07680_c0: rxn07680 | NAD + 3-Hydroxy-OPC8-CoA ⇌ H+ + NADH + 3-Oxo-OPC8-CoA | cytosol | 1.1.1.35 | scaffold2_size492260_288 | -
rxn07685_c0: rxn07685 | Acetyl-CoA + OPC4-CoA ⇌ CoA + 3-Oxo-OPC6-CoA | cytosol | 2.3.1.16, 2.3.1.9 | scaffold2_size492260_286 | -
rxn07684_c0: rxn07684 | NAD + 3-Hydroxy-OPC6-CoA ⇌ H+ + NADH + 3-Oxo-OPC6-CoA | cytosol | 1.1.1.35 | scaffold2_size492260_288 | -
rxn07689_c0: rxn07689 | Acetyl-CoA + (+)-7-Isojasmonic acid CoA ⇌ CoA + 3-Oxo-OPC4-CoA | cytosol | 2.3.1.16, 2.3.1.9 | scaffold2_size492260_286 | -
rxn07688_c0: rxn07688 | NAD + 3-Hydroxy-OPC4-CoA ⇌ H+ + NADH + 3-Oxo-OPC4-CoA | cytosol | 1.1.1.35 | scaffold2_size492260_288 | -
rxn07727_c0: rxn07727 | Acetyl-CoA + (4Z,7Z,10Z,13Z,16Z,19Z)-Docosahexaenoyl-CoA ⇌ CoA + (6Z,9Z,12Z,15Z,18Z,21Z)-3-Oxotetracosahexa-6,9,12,15,18,21-enoyl-CoA | cytosol | 2.3.1.16, 2.3.1.9 | scaffold2_size492260_286 | -
rxn07743_c0: rxn07743 | Acetyl-CoA + (4Z,7Z,10Z,13Z,16Z)-Docosapentaenoyl-CoA ⇌ CoA + (6Z,9Z,12Z,15Z,18Z)-3-Oxotetracosapenta-6,9,12,15,18-enoyl-CoA | cytosol | 2.3.1.16, 2.3.1.9 | scaffold2_size492260_286 | -
rxn07880_c0: 7-methyl-3-oxo-6-octenoyl-CoA:acetyl-CoA C-acyltransferase | CoA + 7-Methyl-3-oxo-6-octenoyl-CoA ⇌ Acetyl-CoA + 5-Methylhex-4-enoyl-CoA | cytosol | 2.3.1.16, 2.3.1.9 | scaffold2_size492260_286 | -
rxn07884_c0: 3-methylcrotonyl-CoA:acetyl-CoA C-acyltransferase | CoA + 5-Methyl-3-oxo-4-hexenoyl-CoA ⇌ H+ + Acetyl-CoA + Dimethylacryloyl-CoA | cytosol | 2.3.1.16, 2.3.1.9 | scaffold2_size492260_286 | -
rxn01451_c0: (S)-3-Hydroxybutanoyl-CoA:NAD+ oxidoreductase | NAD + (S)-3-Hydroxybutyryl-CoA ⇌ H+ + NADH + Acetoacetyl-CoA | cytosol | 1.1.1.35 | scaffold2_size492260_288 | -
rxn02181_c0: 3-Hydroxypropionyl-CoA hydro-lyase | 3-Hydroxypropanoyl-CoA ⇌ H2O + Acrylyl-CoA | cytosol | 4.2.1.116 | - | -
rxn02911_c0: (S)-3-Hydroxydodecanoyl-CoA hydro-lyase | (S)-3-Hydroxydodecanoyl-CoA ⇌ H2O + (2E)-Dodecenoyl-CoA | cytosol | 4.2.1.74 | - | -
rxn02934_c0: (2S,3S)-3-Hydroxy-2-methylbutanoyl-CoA hydro-liase | 2-methyl-3-hydroxy-butyryl-CoA ⇌ H2O + Tiglyl-CoA | cytosol | 4.2.1.150 | - | -
rxn02949_c0: (S)-3-Hydroxyisobutyryl-CoA hydro-lyase | H2O + Methacrylyl-CoA ⇌ (S)-3-Hydroxyisobutyryl-CoA | cytosol | 4.2.1.150 | - | -
rxn03240_c0: (S)-3-Hydroxyhexadecanoyl-CoA hydro-lyase | (S)-3-Hydroxyhexadecanoyl-CoA ⇌ H2O + (2E)-Hexadecenoyl-CoA | cytosol | 4.2.1.74 | - | -
rxn03245_c0: (S)-Hydroxydecanoyl-CoA hydro-lyase | (S)-Hydroxydecanoyl-CoA ⇌ H2O + (2E)-Decenoyl-CoA | cytosol | 4.2.1.74 | - | -
rxn03247_c0: (S)-Hydroxyoctanoyl-CoA hydro-lyase | (S)-Hydroxyoctanoyl-CoA ⇌ H2O + (2E)-Octenoyl-CoA | cytosol | 4.2.1.74 | - | -
rxn03250_c0: (S)-Hydroxyhexanoyl-CoA hydro-lyase | (S)-Hydroxyhexanoyl-CoA ⇌ H2O + (2E)-Hexenoyl-CoA | cytosol | 4.2.1.74 | - | -
rxn03287_c0: 3alpha,7alpha,24-trihydroxy-5beta-cholestanoyl-CoA:NAD+ oxidoreductase | NAD + 3alpha,7alpha,24-Trihydroxy-5beta-cholestanoyl-CoA ⇌ H+ + NADH + 3alpha,7alpha-Dihydroxy-5beta-24-oxocholestanoyl-CoA | cytosol | 1.1.1.35 | scaffold2_size492260_288 | -
rxn03288_c0: acetyl-CoA C-acyltransferase, putative / 3-ketoacyl-CoA thiolase, putative | CoA + 3alpha,7alpha-Dihydroxy-5beta-24-oxocholestanoyl-CoA → Propionyl-CoA + Chenodeoxyglycocholoyl-CoA | cytosol | 2.3.1.16, 2.3.1.9 | scaffold2_size492260_286 | -
rxn03289_c0: 3alpha,7alpha,12alpha,24-tetrahydroxy-5beta-cholestanoyl-CoA:NAD+ oxidoreductase | NAD + 3alpha,7alpha,12alpha,24-Tetrahydroxy-5beta-cholestanoyl-CoA ⇌ H+ + NADH + 3alpha,7alpha,12alpha-Trihydroxy-5beta-24-oxocholestanoyl-CoA | cytosol | 1.1.1.35 | scaffold2_size492260_288 | -
rxn15495_c0: 3alpha,7alpha,12alpha,24-tetrahydroxy-5beta-cholestanoyl-CoA:NAD+ oxidoreductase | NAD + (24R,25R)-3alpha,7alpha,12alpha,24-Tetrahydroxy-5beta-cholestan-26- oyl-CoA ⇌ H+ + NADH + 3alpha,7alpha,12alpha-Trihydroxy-5beta-24-oxocholestanoyl-CoA | cytosol | 1.1.1.35 | scaffold2_size492260_288 | -
rxn03860_c0: (3S)-3-Hydroxyacyl-CoA:NAD+ oxidoreductase | NAD + (Hydroxymethylphenyl)succinyl-CoA ⇌ H+ + NADH + Benzoylsuccinyl-CoA | cytosol | 1.1.1.35 | scaffold2_size492260_288 | -
rxn04750_c0: (S)-3-hydroxyacyl-CoA:NAD+ oxidoreductase | H+ + NADH + 3-Oxoadipyl-CoA → NAD + (3S)-3-Hydroxyadipyl-CoA | cytosol | 1.1.1.35 | scaffold2_size492260_288 | -
rxn06216_c0: (3S)-3-Hydroxyacyl-CoA hydro-lyase | (S)-3-Hydroxyacyl-CoA ⇌ H2O + trans-2-Enoyl-CoA | cytosol | 4.2.1.74 | - | -
rxn07679_c0: rxn07679 | 3-Hydroxy-OPC8-CoA ⇌ H2O + trans-2-Enoyl-OPC8-CoA | cytosol | 4.2.1.74 | - | -
rxn07683_c0: rxn07683 | 3-Hydroxy-OPC6-CoA ⇌ H2O + trans-2-Enoyl-OPC6-CoA | cytosol | 4.2.1.74 | - | -
rxn07687_c0: rxn07687 | 3-Hydroxy-OPC4-CoA ⇌ H2O + trans-2-Enoyl-OPC4-CoA | cytosol | 4.2.1.74 | - | -
rxn07883_c0: 3-hydroxy-5-methylhex-4-enoyl-CoA:NAD+ oxidoreductase | NAD + 3-Hydroxy-5-methylhex-4-enoyl-CoA ⇌ H+ + NADH + 5-Methyl-3-oxo-4-hexenoyl-CoA | cytosol | 1.1.1.35 | scaffold2_size492260_288 | -
rxn08700_c0: 3-hydroxyacyl-CoA dehydrogenase (3-oxooctadecanoyl-CoA) | NAD + (S)-3-Hydroxyoctadecanoyl-CoA → H+ + NADH + 3-Oxostearoyl-CoA | cytosol | 1.1.1.35 | scaffold2_size492260_288 | -
rxn08767_c0: 3-ketoacyl-CoA thiolase | CoA + 3-Oxostearoyl-CoA → H+ + Acetyl-CoA + Palmitoyl-CoA | cytosol | 2.3.1.16, 2.3.1.9 | scaffold2_size492260_286 | -
rxn15510_c0: 3-Hydroxy-2-methylpropanoate:NAD+ oxidoreductase | NAD + (2R)-3-hydroxy-2-methylpropanoate ⇌ H+ + NADH + (2S)-2-methyl-3-oxopropanoate | cytosol | 1.1.1.35 | scaffold2_size492260_288 | -

Genes: scaffold2_size492260_286, scaffold2_size492260_288